Path2Models BMID000000141884: Nitrotoluene degradation
Organism: Mycobacterium paratuberculosis (strain ATCC BAA-968 / K-10)
1 reaction and 1 gene.
The model assigns no subsystems; reactions are grouped by the KEGG pathway of their KEGG reaction, so a group may be only a fragment of its pathway. Arrows are two-way because the pipeline did not curate directions.

reaction | equation | compartment | EC | gene rule | PMID
acetyl-CoA:2,4-diamino-6-nitrotoluene N-acetyltransferase | acetyl-CoA(4-) + 2,4-Diamino-6-nitrotoluene <=> 4-Acetamido-2-amino-6-nitrotoluene + CoA | intracellular | 2.3.1.5 | MAP0501 | -